Vitamin B6 metabolism in Clostridium symbiosum WAL 14163
Subsystem of AGORA2 Clostridium symbiosum WAL 14163, a genome-scale metabolic model of Clostridium symbiosum WAL 14163, version 2.01. It holds 8 reactions and 24 genes.

reaction | equation | compartment | EC | gene rule | PMID
Erythrose 4-phosphate dehydrogenase | D-Erythrose 4-phosphate + Water + Nicotinamide adenine dinucleotide ⇌ 4-Phospho-D-erythronate + 2 proton + Nicotinamide adenine dinucleotide - reduced | cytosol | 1.2.1.72 | 742740.3.1415.peg | -
Erythronate 4-phosphate (4per) dehydrogenase | 4-Phospho-D-erythronate + Nicotinamide adenine dinucleotide ⇌ proton + Nicotinamide adenine dinucleotide - reduced + 2-Oxo-3-hydroxy-4-phosphobutanoate | cytosol | 1.1.1.290 | 742740.3.110_4.peg or 742740.3.112_4.peg or 742740.3.153_4.peg or 742740.3.1736_4.peg or 742740.3.2970_4.peg or 742740.3.3066_4.peg or 742740.3.3345_4.peg or 742740.3.3365_4.peg or 742740.3.3750_4.peg or 742740.3.3766_4.peg or 742740.3.4359_4.peg or 742740.3.4873_4.peg or 742740.3.693_4.peg or 742740.3.709_4.peg or 742740.3.713_4.peg or 742740.3.772_4.peg | -
O-Phospho-4-hydroxy-L-threonine:2-oxoglutarate aminotransferase | L-glutamate + 2-Oxo-3-hydroxy-4-phosphobutanoate ⇌ 2-Oxoglutarate + O-Phospho-4-hydroxy-L-threonine | cytosol | 2.6.1.52 | 742740.3.3065.peg | -
4-Hydroxy-L-threonine synthase | Water + O-Phospho-4-hydroxy-L-threonine → 4-Hydroxy-L-threonine + hydrogenphosphate | cytosol | 4.2.3.1 | 742740.3.peg.3422 | -
NAD-dependent threonine 4-phosphate dehydrogenase | Nicotinamide adenine dinucleotide + O-Phospho-4-hydroxy-L-threonine ⇌ 2-Amino-3-oxo-4-phosphonooxybutyrate + proton + Nicotinamide adenine dinucleotide - reduced | cytosol | 1.1.1.262 | 742740.3.527_7.peg | -
Pyridoxamine Kinase | ATP + Pyridoxamine → ADP + proton + Pyridoxamine 5-phosphate | cytosol | 2.7.1.35 | 742740.3.peg.4518 or 742740.3.peg.5054 | -
Pyridoxal Kinase | ATP + Pyridoxal → ADP + proton + Pyridoxal 5-phosphate | cytosol | 2.7.1.35 | 742740.3.4518_11.peg or 742740.3.5054_11.peg | -
Pyridoxine Kinase | ATP + Pyridoxine → ADP + proton + Pyridoxine 5-phosphate | cytosol | 2.7.1.35 | 742740.3.peg.4518 or 742740.3.peg.5054 | -

Genes: 742740.3.peg.3422, 742740.3.1415.peg, 742740.3.3065.peg, 742740.3.110_4.peg, 742740.3.112_4.peg, 742740.3.153_4.peg, 742740.3.1736_4.peg, 742740.3.2970_4.peg, 742740.3.3066_4.peg, 742740.3.3345_4.peg, 742740.3.3365_4.peg, 742740.3.3750_4.peg, 742740.3.3766_4.peg, 742740.3.4359_4.peg, 742740.3.4873_4.peg, 742740.3.693_4.peg, 742740.3.709_4.peg, 742740.3.713_4.peg, 742740.3.772_4.peg, 742740.3.527_7.peg, 742740.3.peg.4518, 742740.3.peg.5054, 742740.3.4518_11.peg, 742740.3.5054_11.peg